A KEGG organism pathway
Organism: Campylobacter jejuni subsp. jejuni MTVDSCj20 (Prokaryotes > Bacteria > Campylobacterota > Campylobacter)
Projected from a reference pathway through KEGG orthologs, so not all of it need apply to this organism.

[Reaction sequence 1]
1. D-Fructose 6-phosphate => D-Glucosamine 6-phosphate. L-Glutamine + D-Fructose 6-phosphate <=> L-Glutamate + D-Glucosamine 6-phosphate (R00768, EC 2.6.1.16). Catalysed by glutamine---fructose-6-phosphate transaminase (isomerizing): glmS (MTVDSCj20_1347).
2. D-Glucosamine 6-phosphate <=> alpha-D-Glucosamine 1-phosphate. alpha-D-Glucosamine 1-phosphate <=> D-Glucosamine 6-phosphate (R02060, EC 5.4.2.10). Catalysed by phosphoglucosamine mutase: glmM (MTVDSCj20_0331).
3. alpha-D-Glucosamine 1-phosphate => N-Acetyl-alpha-D-glucosamine 1-phosphate. Acetyl-CoA + alpha-D-Glucosamine 1-phosphate <=> CoA + N-Acetyl-alpha-D-glucosamine 1-phosphate (R05332, EC 2.3.1.157). Catalysed by bifunctional UDP-N-acetylglucosamine pyrophosphorylase / glucosamine-1-phosphate N-acetyltransferase: glmU (MTVDSCj20_0826).
4. N-Acetyl-alpha-D-glucosamine 1-phosphate => UDP-N-acetyl-alpha-D-glucosamine. UTP + N-Acetyl-alpha-D-glucosamine 1-phosphate <=> Diphosphate + UDP-N-acetyl-alpha-D-glucosamine (R00416, EC 2.7.7.23). Catalysed by bifunctional UDP-N-acetylglucosamine pyrophosphorylase / glucosamine-1-phosphate N-acetyltransferase: glmU.
5. UDP-N-acetyl-alpha-D-glucosamine => UDP-N-acetyl-3-(1-carboxyvinyl)-D-glucosamine. Phosphoenolpyruvate + UDP-N-acetyl-alpha-D-glucosamine <=> UDP-N-acetyl-3-(1-carboxyvinyl)-D-glucosamine + Orthophosphate (R00660, EC 2.5.1.7). Catalysed by UDP-N-acetylglucosamine 1-carboxyvinyltransferase: murA (MTVDSCj20_0863).
6. UDP-N-acetyl-3-(1-carboxyvinyl)-D-glucosamine => UDP-N-acetylmuramate. UDP-N-acetylmuramate + NAD+ <=> UDP-N-acetyl-3-(1-carboxyvinyl)-D-glucosamine + NADH + H+ (R03191, EC 1.3.1.98). Catalysed by UDP-N-acetylmuramate dehydrogenase: murB (MTVDSCj20_1641). Alternatively: UDP-N-acetylmuramate + NADP+ <=> UDP-N-acetyl-3-(1-carboxyvinyl)-D-glucosamine + NADPH + H+ (R03192, EC 1.3.1.98). Catalysed by UDP-N-acetylmuramate dehydrogenase: murB.

[Reaction sequence 2]
1. UDP-glucose <=> UDP-alpha-D-galactose (R00291, EC 5.1.3.2). Catalysed by UDP-glucose 4-epimerase: gne (MTVDSCj20_1134), MTVDSCj20_1404.
2. UDP-alpha-D-galactose <=> UDP-alpha-D-galactofuranose (R00505, EC 5.4.99.9). Catalysed by UDP-galactopyranose mutase: MTVDSCj20_1403.

[Reaction sequence 3 (genes listed for only part of it)]
1. alpha-D-Glucose => alpha-D-Glucose 6-phosphate. Reaction R01786 or R02189. No gene is listed for this step.
2. alpha-D-Glucose 6-phosphate <=> D-Glucose 1-phosphate. D-Glucose 1-phosphate <=> alpha-D-Glucose 6-phosphate (R00959, EC 5.4.2.2). Catalysed by phosphomannomutase / phosphoglucomutase: MTVDSCj20_1383.
3. D-Glucose 1-phosphate <=> UDP-glucose. UTP + D-Glucose 1-phosphate <=> Diphosphate + UDP-glucose (R00289, EC 2.7.7.9). Catalysed by UTP--glucose-1-phosphate uridylyltransferase: galU (MTVDSCj20_1496).

[Reaction sequence 4 (genes listed for only part of it)]
1. UDP-glucose => UDP-glucuronate. UDP-glucose + H2O + 2 NAD+ <=> UDP-glucuronate + 2 NADH + 2 H+ (R00286, EC 1.1.1.22). Catalysed by UDPglucose 6-dehydrogenase: MTVDSCj20_1397, MTVDSCj20_1405.
2. UDP-glucuronate => UDP-D-xylose. UDP-glucuronate <=> UDP-D-xylose + CO2 (R01384, EC 4.1.1.35). Catalysed by UDP-glucuronate decarboxylase: MTVDSCj20_1398, MTVDSCj20_1406.
3. UDP-D-xylose <=> UDP-L-arabinose. Reaction R01473. No gene is listed for this step.

[Further reactions]
D-Mannose 6-phosphate <=> D-Mannose 1-phosphate (R01818, EC 5.4.2.8). Catalysed by phosphomannomutase / phosphoglucomutase: MTVDSCj20_1383.
alpha-D-Glucose 6-phosphate <=> beta-D-Fructose 6-phosphate (R02740, EC 5.3.1.9). Catalysed by glucose-6-phosphate isomerase: pgi (MTVDSCj20_1495).
alpha-D-Glucose 6-phosphate <=> D-Fructose 6-phosphate (R13199, EC 5.3.1.9). Catalysed by glucose-6-phosphate isomerase: pgi.
D-Glucose 1-phosphate <=> CDP-glucose. CTP + D-Glucose 1-phosphate <=> Diphosphate + CDP-glucose (R00956, EC 2.7.7.33). Catalysed by glucose-1-phosphate cytidylyltransferase: MTVDSCj20_1400.
D-Glucose 1-phosphate => dTDP-glucose. dTTP + D-Glucose 1-phosphate <=> Diphosphate + dTDP-glucose (R02328, EC 2.7.7.24). Catalysed by glucose-1-phosphate thymidylyltransferase: MTVDSCj20_1139.
UDP-L-arabinose <=> UDP-L-arabinofuranose (R09009, EC 5.4.99.9). Catalysed by UDP-galactopyranose mutase: MTVDSCj20_1403.

This pathway is Amino sugar and nucleotide sugar metabolism - Campylobacter jejuni subsp. jejuni MTVDSCj20.
KEGG pathway cjv00520
Class: Metabolism > Glycan biosynthesis and metabolism

[Modules complete in this genome]
UDP-GlcNAc biosynthesis, prokaryotes, Fru-6P => UDP-GlcNAc (M00909)
UDP-MurNAc biosynthesis, Fru-6P => UDP-MurNAc (M00995)
UDP-Galf biosynthesis, UDP-Glc => UDP-Galf (M01004)
